A KEGG organism pathway
Organism: Methanothermobacter sp. KEPCO-1 (Prokaryotes > Archaea > Methanobacteriota > Methanothermobacter)
Projected from a reference pathway through KEGG orthologs, so not all of it need apply to this organism.

Reaction sequence 1:
1) L-Aspartate => Iminoaspartate. L-Aspartate + NAD+ <=> Iminoaspartate + NADH + H+ (R07410, EC 1.4.1.21). Catalysed by aspartate dehydrogenase: FVF72_06730. Alternatively: L-Aspartate + NADP+ <=> Iminoaspartate + NADPH + H+ (R07407, EC 1.4.1.21). Catalysed by aspartate dehydrogenase: FVF72_06730.
2) Iminoaspartate => Quinolinate. Quinolinate + 2 H2O + Orthophosphate <=> Iminoaspartate + Glycerone phosphate (R04292, EC 2.5.1.72). Catalysed by quinolinate synthase: nadA (FVF72_02565).
3) Quinolinate => Nicotinate D-ribonucleotide. Nicotinate D-ribonucleotide + Diphosphate + CO2 <=> Quinolinate + 5-Phospho-alpha-D-ribose 1-diphosphate (R03348, EC 2.4.2.19). Catalysed by nicotinate-nucleotide pyrophosphorylase (carboxylating): nadC (FVF72_02540).
4) Nicotinate D-ribonucleotide <=> Deamino-NAD+. ATP + Nicotinate D-ribonucleotide <=> Diphosphate + Deamino-NAD+ (R03005, EC 2.7.7.1). Catalysed by nicotinamide-nucleotide adenylyltransferase: FVF72_01555.
5) Deamino-NAD+ => NAD+. ATP + Deamino-NAD+ + Ammonia <=> AMP + Diphosphate + NAD+ (R00189, EC 6.3.1.5). Catalysed by NAD+ synthase: FVF72_04065.

Further reactions:
  Nicotinate D-ribonucleotide => Nicotinate D-ribonucleoside. Nicotinate D-ribonucleotide + H2O <=> Nicotinate D-ribonucleoside + Orthophosphate (R03346, EC 3.1.3.5). Catalysed by 5'/3'-nucleotidase: surE (FVF72_04425).
  Nicotinamide D-ribonucleotide <=> NAD+. ATP + Nicotinamide D-ribonucleotide <=> Diphosphate + NAD+ (R00137, EC 2.7.7.1). Catalysed by nicotinamide-nucleotide adenylyltransferase: FVF72_01555.
  NAD+ => NADP+. ATP + NAD+ <=> ADP + NADP+ (R00104, EC 2.7.1.23). Catalysed by NAD+ kinase: FVF72_07195.
  Nicotinamide D-ribonucleotide => Nicotinamide-beta-riboside. Nicotinamide D-ribonucleotide + H2O <=> Nicotinamide-beta-riboside + Orthophosphate (R02323, EC 3.1.3.5). Catalysed by 5'/3'-nucleotidase: surE.

Compounds on the reference map, across all species:
NAD+; NADP+; Pyruvate; Succinate; L-Aspartate; Glycerone phosphate; Fumarate; Nicotinamide; Propanoate; Succinate semialdehyde; Nicotinate; 4-Aminobutanoate; Nicotinamide D-ribonucleotide; Nicotine; Deamino-NAD+; 2,3-Dimethylmaleate; 6-Hydroxynicotinate; (S)-6-Hydroxynicotine; 2,5-Dihydroxypyridine; Nicotinate D-ribonucleotide; 6-Hydroxypseudooxynicotine; Maleic acid; Maleamate; Methylitaconate; 1-Methylnicotinamide; 2-Methyleneglutarate; (R)-6-Hydroxynicotine; 2,6-Dihydroxypyridine; Nicotinamide-beta-riboside; 2,3,6-Trihydroxypyridine; (2R,3S)-2,3-Dimethylmalate; Quinolinate; 6-Oxo-1,4,5,6-tetrahydronicotinate; Nicotinurate; Iminoaspartate; Nicotinate D-ribonucleoside; N1-Methyl-2-pyridone-5-carboxamide; N1-Methyl-4-pyridone-5-carboxamide; 1-Methylpyrrolinium; 2,6-Dihydroxynicotinate; 2,6-Dihydroxypseudooxynicotine; 4-Methylaminobutyrate; 2,6-Dihydroxy-N-methylmyosmine; Blue pigment; 2-Formylglutarate; (R)-Nicotine; (S)-2-(Hydroxymethyl)glutarate; N-Formylmaleamic acid; 4-Oxo-1-(3-pyridyl)-1-butanone; 3-Succinoylpyridine; 6-Hydroxy-3-succinoylpyridine; Pseudooxynicotine; 3,3'-Bipyridine-2,2',5,5',6,6'-hexol; 5-(N-Methyl-4,5-dihydro-1H-pyrrol-2-yl)pyridin-2-ol; N-Methylmyosmine

This pathway is Nicotinate and nicotinamide metabolism - Methanothermobacter sp. KEPCO-1.
KEGG pathway metk00760
Class: Metabolism > Metabolism of cofactors and vitamins

Related pathways:
  Citrate cycle (TCA cycle); Alanine, aspartate and glutamate metabolism; Tryptophan metabolism; Pyruvate metabolism; C5-Branched dibasic acid metabolism
